Porphyrin metabolism - Helicobacter pylori oki898
KEGG pathway hpyj00860
Organism: Helicobacter pylori oki898 (Prokaryotes > Bacteria > Campylobacterota > Helicobacter)
Projected from a reference pathway through KEGG orthologs, so not all of it need apply to this organism.
Only part of this genome's gene assignments is listed here.
Class: Metabolism > Metabolism of cofactors and vitamins

Porphyrins are a group of chemical compounds with the backbone ring structure consisting of four linked pyrrole units. Metal complexes of porphyrins, as well as those of corrinoids with the one-carbon shorter ring structure, play important biological roles. They include iron-containing heme, magnesium-containing chlorophyll, nickel-containing coenzyme F430 and cobalt-containing cobamide (such as vitamin B12 coenzyme) as shown in this map.

Heme biosynthesis, plants and bacteria, glutamate => heme (module M00121, complete in this genome):
(1) L-Glutamate => L-Glutamyl-tRNA(Glu). tRNA(Glu) + L-Glutamate + ATP <=> L-Glutamyl-tRNA(Glu) + Diphosphate + AMP (R05578, EC 6.1.1.17). Catalysed by glutamyl-tRNA synthetase: HPOKI898_02575, HPOKI898_03795.
(2) L-Glutamyl-tRNA(Glu) => (S)-4-Amino-5-oxopentanoate. L-Glutamyl-tRNA(Glu) + NADPH + H+ <=> (S)-4-Amino-5-oxopentanoate + tRNA(Glu) + NADP+ (R04109, EC 1.2.1.70). Catalysed by glutamyl-tRNA reductase: HPOKI898_01500.
(3) (S)-4-Amino-5-oxopentanoate => 5-Aminolevulinate. 5-Aminolevulinate <=> (S)-4-Amino-5-oxopentanoate (R02272, EC 5.4.3.8). Catalysed by glutamate-1-semialdehyde 2,1-aminomutase: HPOKI898_01835.
(4) 5-Aminolevulinate => Porphobilinogen. 2 5-Aminolevulinate <=> Porphobilinogen + 2 H2O (R00036, EC 4.2.1.24). Catalysed by porphobilinogen synthase: HPOKI898_01130.
(5) Porphobilinogen => Hydroxymethylbilane. 4 Porphobilinogen + H2O <=> Hydroxymethylbilane + 4 Ammonia (R00084, EC 2.5.1.61). Catalysed by hydroxymethylbilane synthase: HPOKI898_01490.
(6) Hydroxymethylbilane => Uroporphyrinogen III. Hydroxymethylbilane <=> Uroporphyrinogen III + H2O (R03165, EC 4.2.1.75). Catalysed by uroporphyrinogen-III synthase: HPOKI898_06495.
(7) Uroporphyrinogen III => Coproporphyrinogen III. Uroporphyrinogen III <=> Coproporphyrinogen III + 4 CO2 (R03197, EC 4.1.1.37). Catalysed by uroporphyrinogen decarboxylase: HPOKI898_03985.
(8) Coproporphyrinogen III => Protoporphyrinogen IX. Coproporphyrinogen III + 2 S-Adenosyl-L-methionine <=> Protoporphyrinogen IX + 2 CO2 + 2 L-Methionine + 2 5'-Deoxyadenosine (R06895, EC 1.3.98.3). Catalysed by oxygen-independent coproporphyrinogen III oxidase: HPOKI898_03685.
(9) Protoporphyrinogen IX => Protoporphyrin. Reaction R03222 or R09489 or R12605.
(10) Protoporphyrin => Heme. Protoporphyrin + Fe2+ <=> Heme + 2 H+ (R00310, EC 4.98.1.1). Catalysed by protoporphyrin/coproporphyrin ferrochelatase: HPOKI898_05665.

Further reactions:
  Coproporphyrin III => Fe-coproporphyrin III. Fe-coproporphyrin III + 2 H+ <=> Coproporphyrin III + Fe2+ (R11329, EC 4.99.1.9). Catalysed by protoporphyrin/coproporphyrin ferrochelatase: HPOKI898_05665.
  Uroporphyrinogen I => Coproporphyrinogen I. Uroporphyrinogen I <=> Coproporphyrinogen I + 4 CO2 (R04972, EC 4.1.1.37). Catalysed by uroporphyrinogen decarboxylase: HPOKI898_03985.
  Heme => Biliverdin-IX-delta + Fe2+. Heme + 3 Reduced acceptor + 3 Oxygen <=> Biliverdin-IX-delta + CO + Fe2+ + 3 Acceptor + 3 H2O (R11816, EC 1.14.99.58). Catalysed by heme oxygenase (biliverdin-IX-beta and delta-forming): HPOKI898_01895.
  Heme => Biliverdin-IX-beta + Fe2+. Heme + 3 Reduced acceptor + 3 Oxygen <=> Biliverdin-IX-beta + CO + Fe2+ + 3 Acceptor + 3 H2O (R11817, EC 1.14.99.58). Catalysed by heme oxygenase (biliverdin-IX-beta and delta-forming): HPOKI898_01895.

Modules complete in this genome:
  Heme biosynthesis, plants and bacteria, glutamate => heme (M00121)
